IMP synthesis in an organism or community that the file does not name
Subsystem of Model Exported from COBRA Toolbox (emilpaulitz/PCM), a genome-scale metabolic model of an organism or community that the file does not name. It holds 7 reactions and 7 genes.

- 10-Formyltetrahydrofolate + 5-amino-1-(5-phospho-D-ribosyl)imidazole-4-carboxamide + 11.5596 prot_G00547 -> 5,6,7,8-Tetrahydrofolate + 5-Formamidoimidazole-4-carboxamide ribotide in the chloroplast. AICAR transformylase (EC 2.1.2.3), encoded by ATShahdara_2G33290.
- Adenosine 5-triphosphate + Glycine + 5-phospho-beta-D-ribosylaminium + 1.86147 prot_G00056 -> Adenosine 5-diphosphate + Orthophosphate + H+, proton + 5-phosphoribosylglycineamide in the chloroplast. PRAM_GAR lygase (EC 6.3.4.13), encoded by ATShahdara_1G18600.
- 10-Formyltetrahydrofolate + 5-phosphoribosylglycineamide + 0.186729 prot_G00041 -> H+, proton + 5,6,7,8-Tetrahydrofolate + 5-phosphoribosyl-formylglycinamide in the chloroplast. MTHF_nfgar formyltransferase (EC 2.1.2.2), encoded by ATShahdara_1G37910.
- H2O, water + Adenosine 5-triphosphate + Glutamine + 5-phosphoribosyl-formylglycinamide + 713.717 prot_G00162 -> Adenosine 5-diphosphate + Orthophosphate + Glutamate + H+, proton + 5-phosphoribosyl-N-formyl glycineamidine in the chloroplast. FGAM_L-glutamate amido-ligase (EC 6.3.5.3), encoded by ATShahdara_1G66520.
- Adenosine 5-triphosphate + 5-phosphoribosyl-N-formyl glycineamidine + 2.3798 prot_G00883 -> Adenosine 5-diphosphate + Orthophosphate + H+, proton + 5-Aminoimidazole ribonucleotide in the chloroplast. 2-Formamido-5-phospo-ribosyl acetamide cyclo-ligase (EC 6.3.3.1), encoded by ATShahdara_3G50740.
- 5-Aminoimidazole ribonucleotide + CO2, carbon dioxide + 0.209747 prot_G00521 -> H+, proton + 5-amino-1-(5-phosphonato-D-ribosyl)imidazolium-4-carboxylate in the chloroplast. PIMCAR carboxy-lyase (EC 4.1.1.21), encoded by ATShahdara_2G35800.
- Adenosine 5-triphosphate + Aspartate + 5-amino-1-(5-phosphonato-D-ribosyl)imidazolium-4-carboxylate + 0.138602 prot_G00732 -> Adenosine 5-diphosphate + Orthophosphate + 2 H+, proton + (2S)-2-[5-amino-1-(5-O-phosphonato-beta-D-ribosyl)imidazole-4-carboxamido]succinate in the chloroplast. SAICAR synthetase (EC 6.3.2.6), encoded by ATShahdara_3G30410.

Genes: ATShahdara_2G33290, ATShahdara_1G66520, ATShahdara_3G50740, ATShahdara_1G37910, ATShahdara_2G35800, ATShahdara_1G18600, ATShahdara_3G30410